Pathway: O-Antigen repeat unit biosynthesis - Streptomyces sp. RPA4-2
KEGG pathway srpz00542
Organism: Streptomyces sp. RPA4-2 (Prokaryotes > Bacteria > Actinomycetota > Streptomyces)
Projected from a reference pathway through KEGG orthologs, so not all of it need apply to this organism.
Class: Metabolism > Glycan biosynthesis and metabolism

O-antigen is a repetitive glycan polymer synthesized as the most variable part in the lipopolysaccharide (LPS) biosynthesis (map00541). Structural diversity of O-antigen repeat units results from genetic diversity as summarized here for completely sequenced Escherichia coli genomes, many of which are for pathogenic strains.

Genes
- HEP85_27380: MraY family glycosyltransferase [K02851; EC 2.7.8.33, 2.7.8.35]
